Inositol phosphate metabolism in Saccharomyces cerevisiae S288C
Subsystem of The Consensus Genome-Scale Metabolic Model of Yeast (hongzhonglu/digital_cell_course), a genome-scale metabolic model of Saccharomyces cerevisiae S288C. It holds 65 reactions and 9 genes.

1. 4PP-IP5 depyrophosphorylation to IP6 (r_0073), EC 2.7.4.21, 2.7.4.24, 3.6.1.52, 3.6.1.60
   4-diphospho-1D-myo-inositol pentakisphosphate + H2O → H+ + myo-inositol hexakisphosphate + phosphate  (cytoplasm)
   Genes: VIP1 or DDP1
   Evidence: PMID 17412958
   Note: model.S(601,56) curated (PR #222) | rxnDirection curated (PR #227)

2. 5-diphosphoinositol-1,2,3,4,6-pentakisphosphate diphosphohydrolase (r_0082), EC 3.6.1.52, 3.6.1.60
   5-diphospho-1D-myo-inositol pentakisphosphate + H2O → H+ + myo-inositol hexakisphosphate + phosphate  (cytoplasm)
   Genes: DDP1
   Evidence: PMID 10419486
   Note: model.S(601,65) curated (PR #222)

3. 5PP-IP5 pyrophosphorylation to 4,5-PP2-IP4 (r_0088), EC 2.7.4.21, 2.7.4.24
   5-diphospho-1D-myo-inositol pentakisphosphate + 2 H+ + phosphate ⇌ 4,5-bis(diphospho)-1D-myo-inositol tetrakisphosphate + H2O  (cytoplasm)
   Genes: VIP1
   Evidence: PMID 17412958

4. 5PP-IP5 pyrophosphorylation to 5,6-PP2-IP4 (r_0089), EC 2.7.4.21, 2.7.4.24
   5-diphospho-1D-myo-inositol pentakisphosphate + 2 H+ + phosphate ⇌ 5,6-bis(diphospho)-1D-myo-inositol tetrakisphosphate + H2O  (cytoplasm)
   Genes: VIP1
   Evidence: PMID 17412958

5. diphosphoinositol-1,3,4,6-tetrakisphosphate diphosphohydrolase (r_0357), EC 3.6.1.52, 3.6.1.60
   5,6-bis(diphospho)-1D-myo-inositol tetrakisphosphate + 3 H2O → 3 H+ + myo-inositol 1,3,4,5,6-pentakisphosphate + 3 phosphate  (cytoplasm)
   Genes: DDP1
   Evidence: PMID 10419486
   Note: model.S(601,314) curated (PR #222)

6. 6PP-IP5 depyrophosphorylation to IP6 (r_0092), EC 2.7.4.21, 2.7.4.24, 3.6.1.52, 3.6.1.60
   6-diphospho-1D-myo-inositol pentakisphosphate + H2O → H+ + myo-inositol hexakisphosphate + phosphate  (cytoplasm)
   Genes: VIP1 or DDP1
   Evidence: PMID 17412958
   Note: model.S(601,75) curated (PR #222) | rxnDirection curated (PR #227)

7. myo-inositol-1-phosphate synthase (r_0758), EC 5.5.1.4
   D-glucose 6-phosphate → 1D-myo-inositol 1-phosphate  (cytoplasm)
   Genes: INO1

8. myo-inositol 1-phosphatase (r_0757), EC 3.1.3.25
   1D-myo-inositol 1-phosphate + H2O → myo-inositol + phosphate  (cytoplasm)
   Genes: INM2 or INM1
   Evidence: PMID 10844654

9. PI synthase (1-16:1, 2-16:1), ER membrane (r_2455), EC 2.7.8.11
   CDP-diacylglycerol (1-16:1, 2-16:1) + myo-inositol → 2 H+ + CMP + 1-phosphatidyl-1D-myo-inositol (1-16:1, 2-16:1)  (endoplasmic reticulum membrane)
   Genes: PIS1
   Evidence: PMID 22345606
   Note: model.S(1281,1147) curated (PR #222)

10. phosphatidylinositol 4-kinase (1-16:0, 2-16:1), nucleus (r_2844), EC 2.7.1.67
   ATP + H+ + 1-phosphatidyl-1D-myo-inositol (1-16:0, 2-16:1) → ADP + 1-phosphatidyl-1D-myo-inositol 4-phosphate (1-16:0, 2-16:1)  (nucleus)
   Genes: PIK1
   Evidence: PMID 22345606
   Note: model.S(607,1528) curated (PR #222)

11. PI 4-P 5-kinase (1-16:0, 2-16:1), nucleus (r_2860), EC 2.7.1.68
   ATP + H+ + 1-phosphatidyl-1D-myo-inositol 4-phosphate (1-16:0, 2-16:1) → ADP + 1-phosphatidyl-1D-myo-inositol 4,5-bisphosphate (1-16:0, 2-16:1)  (nucleus)
   Genes: MSS4
   Evidence: PMID 22345606
   Note: model.S(607,1544) curated (PR #222)

12. phosphatidylinositol 4-kinase (1-16:1, 2-16:1), nucleus (r_2845), EC 2.7.1.67
   ATP + H+ + 1-phosphatidyl-1D-myo-inositol (1-16:1, 2-16:1) → ADP + 1-phosphatidyl-1D-myo-inositol 4-phosphate (1-16:1, 2-16:1)  (nucleus)
   Genes: PIK1
   Evidence: PMID 22345606
   Note: model.S(607,1529) curated (PR #222)

13. PI 4-P 5-kinase (1-16:1, 2-16:1), nucleus (r_2861), EC 2.7.1.68
   ATP + H+ + 1-phosphatidyl-1D-myo-inositol 4-phosphate (1-16:1, 2-16:1) → ADP + 1-phosphatidyl-1D-myo-inositol 4,5-bisphosphate (1-16:1, 2-16:1)  (nucleus)
   Genes: MSS4
   Evidence: PMID 22345606
   Note: model.S(607,1545) curated (PR #222)

14. phosphatidylinositol 4-kinase (1-18:0, 2-16:1), nucleus (r_2846), EC 2.7.1.67
   ATP + H+ + 1-phosphatidyl-1D-myo-inositol (1-18:0, 2-16:1) → ADP + 1-phosphatidyl-1D-myo-inositol 4-phosphate (1-18:0, 2-16:1)  (nucleus)
   Genes: PIK1
   Evidence: PMID 22345606
   Note: model.S(607,1530) curated (PR #222)

15. PI 4-P 5-kinase (1-18:0, 2-16:1), nucleus (r_2862), EC 2.7.1.68
   ATP + H+ + 1-phosphatidyl-1D-myo-inositol 4-phosphate (1-18:0, 2-16:1) → ADP + 1-phosphatidyl-1D-myo-inositol 4,5-bisphosphate (1-18:0, 2-16:1)  (nucleus)
   Genes: MSS4
   Evidence: PMID 22345606
   Note: model.S(607,1546) curated (PR #222)

16. phosphatidylinositol 4-kinase (1-18:1, 2-16:1), nucleus (r_2847), EC 2.7.1.67
   ATP + H+ + 1-phosphatidyl-1D-myo-inositol (1-18:1, 2-16:1) → ADP + 1-phosphatidyl-1D-myo-inositol 4-phosphate (1-18:1, 2-16:1)  (nucleus)
   Genes: PIK1
   Evidence: PMID 22345606
   Note: model.S(607,1531) curated (PR #222)

17. PI 4-P 5-kinase (1-18:1, 2-16:1), nucleus (r_2863), EC 2.7.1.68
   ATP + H+ + 1-phosphatidyl-1D-myo-inositol 4-phosphate (1-18:1, 2-16:1) → ADP + 1-phosphatidyl-1D-myo-inositol 4,5-bisphosphate (1-18:1, 2-16:1)  (nucleus)
   Genes: MSS4
   Evidence: PMID 22345606
   Note: model.S(607,1547) curated (PR #222)

18. phosphatidylinositol 4-kinase (1-16:0, 2-18:1), nucleus (r_2848), EC 2.7.1.67
   ATP + H+ + 1-phosphatidyl-1D-myo-inositol (1-16:0, 2-18:1) → ADP + 1-phosphatidyl-1D-myo-inositol 4-phosphate (1-16:0, 2-18:1)  (nucleus)
   Genes: PIK1
   Evidence: PMID 22345606
   Note: model.S(607,1532) curated (PR #222)

19. PI 4-P 5-kinase (1-16:0, 2-18:1), nucleus (r_2864), EC 2.7.1.68
   ATP + H+ + 1-phosphatidyl-1D-myo-inositol 4-phosphate (1-16:0, 2-18:1) → ADP + 1-phosphatidyl-1D-myo-inositol 4,5-bisphosphate (1-16:0, 2-18:1)  (nucleus)
   Genes: MSS4
   Evidence: PMID 22345606
   Note: model.S(607,1548) curated (PR #222)

20. phosphatidylinositol 4-kinase (1-16:1, 2-18:1), nucleus (r_2849), EC 2.7.1.67
   ATP + H+ + 1-phosphatidyl-1D-myo-inositol (1-16:1, 2-18:1) → ADP + 1-phosphatidyl-1D-myo-inositol 4-phosphate (1-16:1, 2-18:1)  (nucleus)
   Genes: PIK1
   Evidence: PMID 22345606
   Note: model.S(607,1533) curated (PR #222)

21. PI 4-P 5-kinase (1-16:1, 2-18:1), nucleus (r_2865), EC 2.7.1.68
   ATP + H+ + 1-phosphatidyl-1D-myo-inositol 4-phosphate (1-16:1, 2-18:1) → ADP + 1-phosphatidyl-1D-myo-inositol 4,5-bisphosphate (1-16:1, 2-18:1)  (nucleus)
   Genes: MSS4
   Evidence: PMID 22345606
   Note: model.S(607,1549) curated (PR #222)

22. phosphatidylinositol 4-kinase (1-18:0, 2-18:1), nucleus (r_2850), EC 2.7.1.67
   ATP + H+ + 1-phosphatidyl-1D-myo-inositol (1-18:0, 2-18:1) → ADP + 1-phosphatidyl-1D-myo-inositol 4-phosphate (1-18:0, 2-18:1)  (nucleus)
   Genes: PIK1
   Evidence: PMID 22345606
   Note: model.S(607,1534) curated (PR #222)

23. PI 4-P 5-kinase (1-18:0, 2-18:1), nucleus (r_2866), EC 2.7.1.68
   ATP + H+ + 1-phosphatidyl-1D-myo-inositol 4-phosphate (1-18:0, 2-18:1) → ADP + 1-phosphatidyl-1D-myo-inositol 4,5-bisphosphate (1-18:0, 2-18:1)  (nucleus)
   Genes: MSS4
   Evidence: PMID 22345606
   Note: model.S(607,1550) curated (PR #222)

24. phosphatidylinositol 4-kinase (1-18:1, 2-18:1), nucleus (r_2851), EC 2.7.1.67
   ATP + H+ + 1-phosphatidyl-1D-myo-inositol (1-18:1, 2-18:1) → ADP + 1-phosphatidyl-1D-myo-inositol 4-phosphate (1-18:1, 2-18:1)  (nucleus)
   Genes: PIK1
   Evidence: PMID 22345606
   Note: model.S(607,1535) curated (PR #222)

25. PI 4-P 5-kinase (1-18:1, 2-18:1), nucleus (r_2867), EC 2.7.1.68
   ATP + H+ + 1-phosphatidyl-1D-myo-inositol 4-phosphate (1-18:1, 2-18:1) → ADP + 1-phosphatidyl-1D-myo-inositol 4,5-bisphosphate (1-18:1, 2-18:1)  (nucleus)
   Genes: MSS4
   Evidence: PMID 22345606
   Note: model.S(607,1551) curated (PR #222)

26. PI 4-P 5-kinase (1-16:0, 2-16:1), cell envelope (r_2868), EC 2.7.1.68
   H+ + ATP + 1-phosphatidyl-1D-myo-inositol 4-phosphate (1-16:0, 2-16:1) → ADP + 1-phosphatidyl-1D-myo-inositol 4,5-bisphosphate (1-16:0, 2-16:1)  (cell envelope)
   Genes: MSS4
   Evidence: PMID 22345606
   Note: model.S(600,1552) curated (PR #222)

27. PI 4-P 5-kinase (1-16:1, 2-16:1), cell envelope (r_2869), EC 2.7.1.68
   H+ + ATP + 1-phosphatidyl-1D-myo-inositol 4-phosphate (1-16:1, 2-16:1) → ADP + 1-phosphatidyl-1D-myo-inositol 4,5-bisphosphate (1-16:1, 2-16:1)  (cell envelope)
   Genes: MSS4
   Evidence: PMID 22345606
   Note: model.S(600,1553) curated (PR #222)

28. PI 4-P 5-kinase (1-18:0, 2-16:1), cell envelope (r_2870), EC 2.7.1.68
   H+ + ATP + 1-phosphatidyl-1D-myo-inositol 4-phosphate (1-18:0, 2-16:1) → ADP + 1-phosphatidyl-1D-myo-inositol 4,5-bisphosphate (1-18:0, 2-16:1)  (cell envelope)
   Genes: MSS4
   Evidence: PMID 22345606
   Note: model.S(600,1554) curated (PR #222)

29. PI 4-P 5-kinase (1-18:1, 2-16:1), cell envelope (r_2871), EC 2.7.1.68
   H+ + ATP + 1-phosphatidyl-1D-myo-inositol 4-phosphate (1-18:1, 2-16:1) → ADP + 1-phosphatidyl-1D-myo-inositol 4,5-bisphosphate (1-18:1, 2-16:1)  (cell envelope)
   Genes: MSS4
   Evidence: PMID 22345606
   Note: model.S(600,1555) curated (PR #222)

30. PI 4-P 5-kinase (1-16:0, 2-18:1), cell envelope (r_2872), EC 2.7.1.68
   H+ + ATP + 1-phosphatidyl-1D-myo-inositol 4-phosphate (1-16:0, 2-18:1) → ADP + 1-phosphatidyl-1D-myo-inositol 4,5-bisphosphate (1-16:0, 2-18:1)  (cell envelope)
   Genes: MSS4
   Evidence: PMID 22345606
   Note: model.S(600,1556) curated (PR #222)

31. PI 4-P 5-kinase (1-16:1, 2-18:1), cell envelope (r_2873), EC 2.7.1.68
   H+ + ATP + 1-phosphatidyl-1D-myo-inositol 4-phosphate (1-16:1, 2-18:1) → ADP + 1-phosphatidyl-1D-myo-inositol 4,5-bisphosphate (1-16:1, 2-18:1)  (cell envelope)
   Genes: MSS4
   Evidence: PMID 22345606
   Note: model.S(600,1557) curated (PR #222)

32. PI 4-P 5-kinase (1-18:0, 2-18:1), cell envelope (r_2874), EC 2.7.1.68
   H+ + ATP + 1-phosphatidyl-1D-myo-inositol 4-phosphate (1-18:0, 2-18:1) → ADP + 1-phosphatidyl-1D-myo-inositol 4,5-bisphosphate (1-18:0, 2-18:1)  (cell envelope)
   Genes: MSS4
   Evidence: PMID 22345606
   Note: model.S(600,1558) curated (PR #222)

33. PI 4-P 5-kinase (1-18:1, 2-18:1), cell envelope (r_2875), EC 2.7.1.68
   H+ + ATP + 1-phosphatidyl-1D-myo-inositol 4-phosphate (1-18:1, 2-18:1) → ADP + 1-phosphatidyl-1D-myo-inositol 4,5-bisphosphate (1-18:1, 2-18:1)  (cell envelope)
   Genes: MSS4
   Evidence: PMID 22345606
   Note: model.S(600,1559) curated (PR #222)

34. PI 3-P phosphatase (1-16:0, 2-16:1), ER membrane (r_3128), EC 3.1.3.-
   H2O + 1-phosphatidyl-1D-myo-inositol 3-phosphate (1-16:0, 2-16:1) → 2 H+ + phosphate + 1-phosphatidyl-1D-myo-inositol (1-16:0, 2-16:1)  (endoplasmic reticulum membrane)
   Genes: SAC1
   Evidence: PMID 22345606
   Note: model.S(1281,1802) curated (PR #222)

35. PI 3-P phosphatase (1-16:1, 2-16:1), ER membrane (r_3129), EC 3.1.3.-
   H2O + 1-phosphatidyl-1D-myo-inositol 3-phosphate (1-16:1, 2-16:1) → 2 H+ + phosphate + 1-phosphatidyl-1D-myo-inositol (1-16:1, 2-16:1)  (endoplasmic reticulum membrane)
   Genes: SAC1
   Evidence: PMID 22345606
   Note: model.S(1281,1803) curated (PR #222)

36. PI 3-P phosphatase (1-18:0, 2-16:1), ER membrane (r_3130), EC 3.1.3.-
   H2O + 1-phosphatidyl-1D-myo-inositol 3-phosphate (1-18:0, 2-16:1) → 2 H+ + phosphate + 1-phosphatidyl-1D-myo-inositol (1-18:0, 2-16:1)  (endoplasmic reticulum membrane)
   Genes: SAC1
   Evidence: PMID 22345606
   Note: model.S(1281,1804) curated (PR #222)

37. PI 3-P phosphatase (1-18:1, 2-16:1), ER membrane (r_3131), EC 3.1.3.-
   H2O + 1-phosphatidyl-1D-myo-inositol 3-phosphate (1-18:1, 2-16:1) → 2 H+ + phosphate + 1-phosphatidyl-1D-myo-inositol (1-18:1, 2-16:1)  (endoplasmic reticulum membrane)
   Genes: SAC1
   Evidence: PMID 22345606
   Note: model.S(1281,1805) curated (PR #222)

38. PI 3-P phosphatase (1-16:0, 2-18:1), ER membrane (r_3132), EC 3.1.3.-
   H2O + 1-phosphatidyl-1D-myo-inositol 3-phosphate (1-16:0, 2-18:1) → 2 H+ + phosphate + 1-phosphatidyl-1D-myo-inositol (1-16:0, 2-18:1)  (endoplasmic reticulum membrane)
   Genes: SAC1
   Evidence: PMID 22345606
   Note: model.S(1281,1806) curated (PR #222)

39. PI 3-P phosphatase (1-16:1, 2-18:1), ER membrane (r_3133), EC 3.1.3.-
   H2O + 1-phosphatidyl-1D-myo-inositol 3-phosphate (1-16:1, 2-18:1) → 2 H+ + phosphate + 1-phosphatidyl-1D-myo-inositol (1-16:1, 2-18:1)  (endoplasmic reticulum membrane)
   Genes: SAC1
   Evidence: PMID 22345606
   Note: model.S(1281,1807) curated (PR #222)

40. PI 3-P phosphatase (1-18:0, 2-18:1), ER membrane (r_3134), EC 3.1.3.-
   H2O + 1-phosphatidyl-1D-myo-inositol 3-phosphate (1-18:0, 2-18:1) → 2 H+ + phosphate + 1-phosphatidyl-1D-myo-inositol (1-18:0, 2-18:1)  (endoplasmic reticulum membrane)
   Genes: SAC1
   Evidence: PMID 22345606
   Note: model.S(1281,1808) curated (PR #222)

41. PI 3-P phosphatase (1-18:1, 2-18:1), ER membrane (r_3135), EC 3.1.3.-
   H2O + 1-phosphatidyl-1D-myo-inositol 3-phosphate (1-18:1, 2-18:1) → 2 H+ + phosphate + 1-phosphatidyl-1D-myo-inositol (1-18:1, 2-18:1)  (endoplasmic reticulum membrane)
   Genes: SAC1
   Evidence: PMID 22345606
   Note: model.S(1281,1809) curated (PR #222)

42. PI 3-P phosphatase (1-16:0, 2-16:1), Golgi membrane (r_3136), EC 3.1.3.-
   H2O + 1-phosphatidyl-1D-myo-inositol 3-phosphate (1-16:0, 2-16:1) → phosphate + 2 H+ + 1-phosphatidyl-1D-myo-inositol (1-16:0, 2-16:1)  (Golgi membrane)
   Genes: SAC1
   Evidence: PMID 22345606
   Note: model.S(1640,1810) curated (PR #222)

43. PI 3-P phosphatase (1-16:1, 2-16:1), Golgi membrane (r_3137), EC 3.1.3.-
   H2O + 1-phosphatidyl-1D-myo-inositol 3-phosphate (1-16:1, 2-16:1) → phosphate + 2 H+ + 1-phosphatidyl-1D-myo-inositol (1-16:1, 2-16:1)  (Golgi membrane)
   Genes: SAC1
   Evidence: PMID 22345606
   Note: model.S(1640,1811) curated (PR #222)

44. PI 3-P phosphatase (1-18:0, 2-16:1), Golgi membrane (r_3138), EC 3.1.3.-
   H2O + 1-phosphatidyl-1D-myo-inositol 3-phosphate (1-18:0, 2-16:1) → phosphate + 2 H+ + 1-phosphatidyl-1D-myo-inositol (1-18:0, 2-16:1)  (Golgi membrane)
   Genes: SAC1
   Evidence: PMID 22345606
   Note: model.S(1640,1812) curated (PR #222)

45. PI 3-P phosphatase (1-18:1, 2-16:1), Golgi membrane (r_3139), EC 3.1.3.-
   H2O + 1-phosphatidyl-1D-myo-inositol 3-phosphate (1-18:1, 2-16:1) → phosphate + 2 H+ + 1-phosphatidyl-1D-myo-inositol (1-18:1, 2-16:1)  (Golgi membrane)
   Genes: SAC1
   Evidence: PMID 22345606
   Note: model.S(1640,1813) curated (PR #222)

46. PI 3-P phosphatase (1-16:0, 2-18:1), Golgi membrane (r_3140), EC 3.1.3.-
   H2O + 1-phosphatidyl-1D-myo-inositol 3-phosphate (1-16:0, 2-18:1) → phosphate + 2 H+ + 1-phosphatidyl-1D-myo-inositol (1-16:0, 2-18:1)  (Golgi membrane)
   Genes: SAC1
   Evidence: PMID 22345606
   Note: model.S(1640,1814) curated (PR #222)

47. PI 3-P phosphatase (1-16:1, 2-18:1), Golgi membrane (r_3141), EC 3.1.3.-
   H2O + 1-phosphatidyl-1D-myo-inositol 3-phosphate (1-16:1, 2-18:1) → phosphate + 2 H+ + 1-phosphatidyl-1D-myo-inositol (1-16:1, 2-18:1)  (Golgi membrane)
   Genes: SAC1
   Evidence: PMID 22345606
   Note: model.S(1640,1815) curated (PR #222)

48. PI 3-P phosphatase (1-18:0, 2-18:1), Golgi membrane (r_3142), EC 3.1.3.-
   H2O + 1-phosphatidyl-1D-myo-inositol 3-phosphate (1-18:0, 2-18:1) → phosphate + 2 H+ + 1-phosphatidyl-1D-myo-inositol (1-18:0, 2-18:1)  (Golgi membrane)
   Genes: SAC1
   Evidence: PMID 22345606
   Note: model.S(1640,1816) curated (PR #222)

49. PI 3-P phosphatase (1-18:1, 2-18:1), Golgi membrane (r_3143), EC 3.1.3.-
   H2O + 1-phosphatidyl-1D-myo-inositol 3-phosphate (1-18:1, 2-18:1) → phosphate + 2 H+ + 1-phosphatidyl-1D-myo-inositol (1-18:1, 2-18:1)  (Golgi membrane)
   Genes: SAC1
   Evidence: PMID 22345606
   Note: model.S(1640,1817) curated (PR #222)

50. PI 4-P phosphatase (1-16:0, 2-16:1), ER membrane (r_3160), EC 3.1.3.-
   H2O + 1-phosphatidyl-1D-myo-inositol 4-phosphate (1-16:0, 2-16:1) → 2 H+ + phosphate + 1-phosphatidyl-1D-myo-inositol (1-16:0, 2-16:1)  (endoplasmic reticulum membrane)
   Genes: SAC1
   Evidence: PMID 22345606
   Note: model.S(1281,1834) curated (PR #222)

51. PI 4-P phosphatase (1-16:1, 2-16:1), ER membrane (r_3161), EC 3.1.3.-
   H2O + 1-phosphatidyl-1D-myo-inositol 4-phosphate (1-16:1, 2-16:1) → 2 H+ + phosphate + 1-phosphatidyl-1D-myo-inositol (1-16:1, 2-16:1)  (endoplasmic reticulum membrane)
   Genes: SAC1
   Evidence: PMID 22345606
   Note: model.S(1281,1835) curated (PR #222)

52. PI 4-P phosphatase (1-18:0, 2-16:1), ER membrane (r_3162), EC 3.1.3.-
   H2O + 1-phosphatidyl-1D-myo-inositol 4-phosphate (1-18:0, 2-16:1) → 2 H+ + phosphate + 1-phosphatidyl-1D-myo-inositol (1-18:0, 2-16:1)  (endoplasmic reticulum membrane)
   Genes: SAC1
   Evidence: PMID 22345606
   Note: model.S(1281,1836) curated (PR #222)

53. PI 4-P phosphatase (1-18:1, 2-16:1), ER membrane (r_3163), EC 3.1.3.-
   H2O + 1-phosphatidyl-1D-myo-inositol 4-phosphate (1-18:1, 2-16:1) → 2 H+ + phosphate + 1-phosphatidyl-1D-myo-inositol (1-18:1, 2-16:1)  (endoplasmic reticulum membrane)
   Genes: SAC1
   Evidence: PMID 22345606
   Note: model.S(1281,1837) curated (PR #222)

54. PI 4-P phosphatase (1-16:0, 2-18:1), ER membrane (r_3164), EC 3.1.3.-
   H2O + 1-phosphatidyl-1D-myo-inositol 4-phosphate (1-16:0, 2-18:1) → 2 H+ + phosphate + 1-phosphatidyl-1D-myo-inositol (1-16:0, 2-18:1)  (endoplasmic reticulum membrane)
   Genes: SAC1
   Evidence: PMID 22345606
   Note: model.S(1281,1838) curated (PR #222)

55. PI 4-P phosphatase (1-16:1, 2-18:1), ER membrane (r_3165), EC 3.1.3.-
   H2O + 1-phosphatidyl-1D-myo-inositol 4-phosphate (1-16:1, 2-18:1) → 2 H+ + phosphate + 1-phosphatidyl-1D-myo-inositol (1-16:1, 2-18:1)  (endoplasmic reticulum membrane)
   Genes: SAC1
   Evidence: PMID 22345606
   Note: model.S(1281,1839) curated (PR #222)

56. PI 4-P phosphatase (1-18:0, 2-18:1), ER membrane (r_3166), EC 3.1.3.-
   H2O + 1-phosphatidyl-1D-myo-inositol 4-phosphate (1-18:0, 2-18:1) → 2 H+ + phosphate + 1-phosphatidyl-1D-myo-inositol (1-18:0, 2-18:1)  (endoplasmic reticulum membrane)
   Genes: SAC1
   Evidence: PMID 22345606
   Note: model.S(1281,1840) curated (PR #222)

57. PI 4-P phosphatase (1-18:1, 2-18:1), ER membrane (r_3167), EC 3.1.3.-
   H2O + 1-phosphatidyl-1D-myo-inositol 4-phosphate (1-18:1, 2-18:1) → 2 H+ + phosphate + 1-phosphatidyl-1D-myo-inositol (1-18:1, 2-18:1)  (endoplasmic reticulum membrane)
   Genes: SAC1
   Evidence: PMID 22345606
   Note: model.S(1281,1841) curated (PR #222)

58. PI 4-P phosphatase (1-16:0, 2-16:1), Golgi membrane (r_3168), EC 3.1.3.-
   H2O + 1-phosphatidyl-1D-myo-inositol 4-phosphate (1-16:0, 2-16:1) → phosphate + 2 H+ + 1-phosphatidyl-1D-myo-inositol (1-16:0, 2-16:1)  (Golgi membrane)
   Genes: SAC1
   Evidence: PMID 22345606
   Note: model.S(1640,1842) curated (PR #222)

59. PI 4-P phosphatase (1-16:1, 2-16:1), Golgi membrane (r_3169), EC 3.1.3.-
   H2O + 1-phosphatidyl-1D-myo-inositol 4-phosphate (1-16:1, 2-16:1) → phosphate + 2 H+ + 1-phosphatidyl-1D-myo-inositol (1-16:1, 2-16:1)  (Golgi membrane)
   Genes: SAC1
   Evidence: PMID 22345606
   Note: model.S(1640,1843) curated (PR #222)

60. PI 4-P phosphatase (1-18:0, 2-16:1), Golgi membrane (r_3170), EC 3.1.3.-
   H2O + 1-phosphatidyl-1D-myo-inositol 4-phosphate (1-18:0, 2-16:1) → phosphate + 2 H+ + 1-phosphatidyl-1D-myo-inositol (1-18:0, 2-16:1)  (Golgi membrane)
   Genes: SAC1
   Evidence: PMID 22345606
   Note: model.S(1640,1844) curated (PR #222)

61. PI 4-P phosphatase (1-18:1, 2-16:1), Golgi membrane (r_3171), EC 3.1.3.-
   H2O + 1-phosphatidyl-1D-myo-inositol 4-phosphate (1-18:1, 2-16:1) → phosphate + 2 H+ + 1-phosphatidyl-1D-myo-inositol (1-18:1, 2-16:1)  (Golgi membrane)
   Genes: SAC1
   Evidence: PMID 22345606
   Note: model.S(1640,1845) curated (PR #222)

62. PI 4-P phosphatase (1-16:0, 2-18:1), Golgi membrane (r_3172), EC 3.1.3.-
   H2O + 1-phosphatidyl-1D-myo-inositol 4-phosphate (1-16:0, 2-18:1) → phosphate + 2 H+ + 1-phosphatidyl-1D-myo-inositol (1-16:0, 2-18:1)  (Golgi membrane)
   Genes: SAC1
   Evidence: PMID 22345606
   Note: model.S(1640,1846) curated (PR #222)

63. PI 4-P phosphatase (1-16:1, 2-18:1), Golgi membrane (r_3173), EC 3.1.3.-
   H2O + 1-phosphatidyl-1D-myo-inositol 4-phosphate (1-16:1, 2-18:1) → phosphate + 2 H+ + 1-phosphatidyl-1D-myo-inositol (1-16:1, 2-18:1)  (Golgi membrane)
   Genes: SAC1
   Evidence: PMID 22345606
   Note: model.S(1640,1847) curated (PR #222)

64. PI 4-P phosphatase (1-18:0, 2-18:1), Golgi membrane (r_3174), EC 3.1.3.-
   H2O + 1-phosphatidyl-1D-myo-inositol 4-phosphate (1-18:0, 2-18:1) → phosphate + 2 H+ + 1-phosphatidyl-1D-myo-inositol (1-18:0, 2-18:1)  (Golgi membrane)
   Genes: SAC1
   Evidence: PMID 22345606
   Note: model.S(1640,1848) curated (PR #222)

65. PI 4-P phosphatase (1-18:1, 2-18:1), Golgi membrane (r_3175), EC 3.1.3.-
   H2O + 1-phosphatidyl-1D-myo-inositol 4-phosphate (1-18:1, 2-18:1) → phosphate + 2 H+ + 1-phosphatidyl-1D-myo-inositol (1-18:1, 2-18:1)  (Golgi membrane)
   Genes: SAC1
   Evidence: PMID 22345606
   Note: model.S(1640,1849) curated (PR #222)

Genes: VIP1, DDP1, INM2, INM1, INO1, PIS1, PIK1, MSS4, SAC1